Pathway: Tryptophan metabolism - Limnohabitans sp. INBF002
KEGG pathway limi00380
Organism: Limnohabitans sp. INBF002 (Prokaryotes > Bacteria > Betaproteobacteria > Limnohabitans)
Projected from a reference pathway through KEGG orthologs, so not all of it need apply to this organism.
Only part of this genome's gene assignments is listed here.
Class: Metabolism > Amino acid metabolism

Reactions:
  3-Hydroxyanthranilate => Cinnavalininate. 2 3-Hydroxyanthranilate + 4 Oxygen <=> Cinnavalininate + 2 Superoxide + 2 Hydrogen peroxide + 2 H+ (R02670, EC 1.11.1.21). Catalysed by catalase-peroxidase: katG (LINBF2_21690).
  2-Oxoadipate => Glutaryl-CoA. 2-Oxoadipate + CoA + NAD+ <=> Glutaryl-CoA + CO2 + NADH + H+ (R01933, EC 1.2.1.-). Catalysed by dihydrolipoyl dehydrogenase: lpdA (LINBF2_11540), odhL (LINBF2_11780); 2-oxoglutarate dehydrogenase E2 component (dihydrolipoamide succinyltransferase): sucB (LINBF2_11770).
  Glutaryl-CoA => Crotonoyl-CoA. Glutaryl-CoA + Electron-transferring flavoprotein <=> Crotonoyl-CoA + Reduced electron-transferring flavoprotein + CO2 (R02488, EC 1.3.8.6). Catalysed by glutaryl-CoA dehydrogenase: gcdH (LINBF2_15540).
  Crotonoyl-CoA => (S)-3-Hydroxybutanoyl-CoA. (S)-3-Hydroxybutanoyl-CoA <=> Crotonoyl-CoA + H2O (R03026, EC 4.2.1.17). Catalysed by enoyl-CoA hydratase: paaF_1 (LINBF2_05060).
  Acetoacetyl-CoA => Acetyl-CoA. 2 Acetyl-CoA <=> CoA + Acetoacetyl-CoA (R00238, EC 2.3.1.9). Catalysed by acetyl-CoA C-acetyltransferase: LINBF2_23090.
